Lipopolysaccharide Biosynthesis / Recycling in Mobiluncus mulieris ATCC 35243
Subsystem of EMBL GEMs Mobiluncus mulieris ATCC 35243, a genome-scale metabolic model of Mobiluncus mulieris ATCC 35243. It holds 4 reactions.
The model file names no subsystems; reactions are grouped by the subsystem or pathway that their identifiers have in BiGG, VMH, KEGG or MetaCyc, so a group may be only a fragment of its pathway.

reaction | equation | compartment | EC | gene rule | PMID
Galactosyltransferase LPS O antigen biosynthesis | Undecaprenyl phosphate + UDPgalactose => UMP + Undecaprenyl-diphosphate-galactose | cytosol | - | - | -
Rhamnosyl transferase LPS O antigen biosynthesis | DTDP-L-rhamnose + Undecaprenyl-diphosphate-galactose => DTDP + H+ + Undecaprenyl-diphosphate-galactose-rhamnose | cytosol | - | - | -
Mannosyl transferase LPS O antigen biosynthesis | GDP-D-mannose + Undecaprenyl-diphosphate-galactose-rhamnose => GDP + H+ + Undecaprenyl-diphosphate-galactose-rhamnose-mannose | cytosol | - | - | -
Abequosyl transferase LPS O antigen biosynthesis | Undecaprenyl-diphosphate-galactose-rhamnose-mannose + CDP-abequose => CDP + H+ + Undecaprenyl diphosphate galactose-rhamnose-mannose-abequose | cytosol | - | - | -